Lipoic acid metabolism - Paenibacillus sp. IHBB 10380
KEGG pathway pih00785
Organism: Paenibacillus sp. IHBB 10380 (Prokaryotes > Bacteria > Bacilli > Paenibacillus)
Genes are placed on KEGG's reference pathway by orthology. The organism may not use every step.
Class: Metabolism > Metabolism of cofactors and vitamins

[Pyruvate oxidation, pyruvate => acetyl-CoA (module M00307, complete in this genome)]
(1) Pyruvate + Thiamin diphosphate => 2-(alpha-Hydroxyethyl)thiamine diphosphate. Pyruvate + Thiamin diphosphate <=> 2-(alpha-Hydroxyethyl)thiamine diphosphate + CO2 (R00014, EC 1.2.4.1). Catalysed by pyruvate dehydrogenase E1 component subunit alpha: UB51_07355; pyruvate dehydrogenase E1 component subunit beta: UB51_07360.
(2) 2-(alpha-Hydroxyethyl)thiamine diphosphate + Enzyme N6-(lipoyl)lysine <=> [Dihydrolipoyllysine-residue acetyltransferase] S-acetyldihydrolipoyllysine + Thiamin diphosphate (R03270, EC 1.2.4.1). Catalysed by pyruvate dehydrogenase E1 component subunit alpha: UB51_07355; pyruvate dehydrogenase E1 component subunit beta: UB51_07360.
(3) [Dihydrolipoyllysine-residue acetyltransferase] S-acetyldihydrolipoyllysine => Acetyl-CoA + Enzyme N6-(dihydrolipoyl)lysine. Acetyl-CoA + Enzyme N6-(dihydrolipoyl)lysine <=> CoA + [Dihydrolipoyllysine-residue acetyltransferase] S-acetyldihydrolipoyllysine (R02569, EC 2.3.1.12). Catalysed by pyruvate dehydrogenase E2 component (dihydrolipoyllysine-residue acetyltransferase): UB51_07365.
  Alternative to steps 1-3: Pyruvate => Acetyl-CoA. Pyruvate + CoA + NAD+ <=> Acetyl-CoA + CO2 + NADH + H+ (R00209, EC 1.2.1.104). Catalysed by pyruvate dehydrogenase E1 component subunit alpha: UB51_07355; pyruvate dehydrogenase E1 component subunit beta: UB51_07360; dihydrolipoyl dehydrogenase: UB51_05025, UB51_15000, UB51_07370; pyruvate dehydrogenase E2 component (dihydrolipoyllysine-residue acetyltransferase): UB51_07365. Alternatively: 2 Reduced ferredoxin + Acetyl-CoA + CO2 + 2 H+ <=> 2 Oxidized ferredoxin + Pyruvate + CoA (R01196, EC 1.2.7.1). Catalysed by pyruvate ferredoxin oxidoreductase alpha subunit: UB51_12175; pyruvate ferredoxin oxidoreductase gamma subunit: UB51_12180.
(4) Enzyme N6-(dihydrolipoyl)lysine <=> Enzyme N6-(lipoyl)lysine. Enzyme N6-(dihydrolipoyl)lysine + NAD+ <=> Enzyme N6-(lipoyl)lysine + NADH + H+ (R07618, EC 1.8.1.4). Catalysed by dihydrolipoyl dehydrogenase: UB51_05025, UB51_15000, UB51_07370.

[Lipoic acid biosynthesis, plants and bacteria, octanoyl-ACP => dihydrolipoyl-E2/H (module M00881, complete in this genome)]
(1) Octanoyl-[acp] => [Lipoyl-carrier protein E2]-N6-octanoyl-L-lysine. Octanoyl-[acp] + Lipoyl-carrier protein E2 <=> [Lipoyl-carrier protein E2]-N6-octanoyl-L-lysine + Acyl-carrier protein (R12427, EC 2.3.1.181). Catalysed by lipoyl(octanoyl) transferase: UB51_05045.
(2) [Lipoyl-carrier protein E2]-N6-octanoyl-L-lysine => Enzyme N6-(dihydrolipoyl)lysine. [Lipoyl-carrier protein E2]-N6-octanoyl-L-lysine + [Fe-S] cluster scaffold protein carrying a [4Fe-4S]2+ cluster + 2 S-Adenosyl-L-methionine + 2 Reduced [2Fe-2S] ferredoxin + 8 H+ <=> Enzyme N6-(dihydrolipoyl)lysine + [Fe-S] cluster scaffold protein + 2 Hydrogen sulfide + 4 Fe2+ + 2 L-Methionine + 2 5'-Deoxyadenosine + 2 Oxidized [2Fe-2S] ferredoxin (R12423, EC 2.8.1.8). Catalysed by lipoyl synthase: UB51_18205.
(3) From the substrate of step 1: Octanoyl-[acp] => [Glycine cleavage system H]-N6-octanoyl-L-lysine. Octanoyl-[acp] + Glycine cleavage system H <=> [Glycine cleavage system H]-N6-octanoyl-L-lysine + Acyl-carrier protein (R12428, EC 2.3.1.181). Catalysed by lipoyl(octanoyl) transferase: UB51_05045.
(4) [Glycine cleavage system H]-N6-octanoyl-L-lysine => Dihydrolipoylprotein. [Glycine cleavage system H]-N6-octanoyl-L-lysine + [Fe-S] cluster scaffold protein carrying a [4Fe-4S]2+ cluster + 2 S-Adenosyl-L-methionine + 2 Reduced [2Fe-2S] ferredoxin + 8 H+ <=> Dihydrolipoylprotein + [Fe-S] cluster scaffold protein + 2 Hydrogen sulfide + 4 Fe2+ + 2 L-Methionine + 2 5'-Deoxyadenosine + 2 Oxidized [2Fe-2S] ferredoxin (R12424, EC 2.8.1.8). Catalysed by lipoyl synthase: UB51_18205.

[Further reactions]
  Dihydrolipoylprotein => Enzyme N6-(dihydrolipoyl)lysine. Dihydrolipoylprotein + Lipoyl-carrier protein E2 <=> Glycine cleavage system H + Enzyme N6-(dihydrolipoyl)lysine (R12432, EC 2.3.1.204). Catalysed by lipoyl-[GcvH]:protein N-lipoyltransferase: UB51_20930.
  Dihydrolipoylprotein <=> Lipoylprotein. Dihydrolipoylprotein + NAD+ <=> Lipoylprotein + NADH + H+ (R03815, EC 1.8.1.4). Catalysed by dihydrolipoyl dehydrogenase: UB51_05025, UB51_15000, UB51_07370.
  Links Enzyme N6-(dihydrolipoyl)lysine + 2-Methylpropanoyl-CoA and [Dihydrolipoyllysine-residue (2-methylpropanoyl)transferase] S-(2-methylpropanoyl)dihydrolipoyllysine. 2-Methylpropanoyl-CoA + Enzyme N6-(dihydrolipoyl)lysine <=> CoA + [Dihydrolipoyllysine-residue (2-methylpropanoyl)transferase] S-(2-methylpropanoyl)dihydrolipoyllysine (R02662, EC 2.3.1.168). Catalysed by 2-oxoisovalerate dehydrogenase E2 component (dihydrolipoyl transacylase): UB51_05040.
  Links Enzyme N6-(dihydrolipoyl)lysine + (S)-2-Methylbutanoyl-CoA and [Dihydrolipoyllysine-residue (2-methylpropanoyl)transferase] S-(2-methylbutanoyl)dihydrolipoyllysine. (S)-2-Methylbutanoyl-CoA + Enzyme N6-(dihydrolipoyl)lysine <=> CoA + [Dihydrolipoyllysine-residue (2-methylpropanoyl)transferase] S-(2-methylbutanoyl)dihydrolipoyllysine (R03174, EC 2.3.1.168). Catalysed by 2-oxoisovalerate dehydrogenase E2 component (dihydrolipoyl transacylase): UB51_05040.
  Links Enzyme N6-(dihydrolipoyl)lysine + 3-Methylbutanoyl-CoA and [Dihydrolipoyllysine-residue (2-methylpropanoyl)transferase] S-(3-methylbutanoyl)dihydrolipoyllysine. 3-Methylbutanoyl-CoA + Enzyme N6-(dihydrolipoyl)lysine <=> CoA + [Dihydrolipoyllysine-residue (2-methylpropanoyl)transferase] S-(3-methylbutanoyl)dihydrolipoyllysine (R04097, EC 2.3.1.168). Catalysed by 2-oxoisovalerate dehydrogenase E2 component (dihydrolipoyl transacylase): UB51_05040.
  2-Oxoglutarate + Thiamin diphosphate => 3-Carboxy-1-hydroxypropyl-ThPP. 2-Oxoglutarate + Thiamin diphosphate <=> 3-Carboxy-1-hydroxypropyl-ThPP + CO2 (R00621, EC 1.2.4.2). Catalysed by 2-oxoglutarate dehydrogenase E1 component: UB51_15985.
  3-Carboxy-1-hydroxypropyl-ThPP + Enzyme N6-(lipoyl)lysine <=> [Dihydrolipoyllysine-residue succinyltransferase] S-succinyldihydrolipoyllysine + Thiamin diphosphate (R03316, EC 1.2.4.2). Catalysed by 2-oxoglutarate dehydrogenase E1 component: UB51_15985.
  Links Thiamin diphosphate + 3-Methyl-2-oxobutanoic acid and 2-Methyl-1-hydroxypropyl-ThPP. 3-Methyl-2-oxobutanoic acid + Thiamin diphosphate <=> 2-Methyl-1-hydroxypropyl-ThPP + CO2 (R07599, EC 1.2.4.4). Catalysed by 2-oxoisovalerate dehydrogenase E1 component subunit beta: UB51_05035.
  Links 2-Methyl-1-hydroxypropyl-ThPP + Enzyme N6-(lipoyl)lysine and Thiamin diphosphate + [Dihydrolipoyllysine-residue (2-methylpropanoyl)transferase] S-(2-methylpropanoyl)dihydrolipoyllysine. 2-Methyl-1-hydroxypropyl-ThPP + Enzyme N6-(lipoyl)lysine <=> [Dihydrolipoyllysine-residue (2-methylpropanoyl)transferase] S-(2-methylpropanoyl)dihydrolipoyllysine + Thiamin diphosphate (R07600, EC 1.2.4.4). Catalysed by 2-oxoisovalerate dehydrogenase E1 component subunit beta: UB51_05035.
  Links Thiamin diphosphate + 4-Methyl-2-oxopentanoate and 3-Methyl-1-hydroxybutyl-ThPP. 4-Methyl-2-oxopentanoate + Thiamin diphosphate <=> 3-Methyl-1-hydroxybutyl-ThPP + CO2 (R07601, EC 1.2.4.4). Catalysed by 2-oxoisovalerate dehydrogenase E1 component subunit beta: UB51_05035.
  Links 3-Methyl-1-hydroxybutyl-ThPP + Enzyme N6-(lipoyl)lysine and Thiamin diphosphate + [Dihydrolipoyllysine-residue (2-methylpropanoyl)transferase] S-(3-methylbutanoyl)dihydrolipoyllysine. 3-Methyl-1-hydroxybutyl-ThPP + Enzyme N6-(lipoyl)lysine <=> [Dihydrolipoyllysine-residue (2-methylpropanoyl)transferase] S-(3-methylbutanoyl)dihydrolipoyllysine + Thiamin diphosphate (R07602, EC 1.2.4.4). Catalysed by 2-oxoisovalerate dehydrogenase E1 component subunit beta: UB51_05035.
  Links Thiamin diphosphate + (S)-3-Methyl-2-oxopentanoic acid and 2-Methyl-1-hydroxybutyl-ThPP. (S)-3-Methyl-2-oxopentanoic acid + Thiamin diphosphate <=> 2-Methyl-1-hydroxybutyl-ThPP + CO2 (R07603, EC 1.2.4.4). Catalysed by 2-oxoisovalerate dehydrogenase E1 component subunit beta: UB51_05035.
  Links 2-Methyl-1-hydroxybutyl-ThPP + Enzyme N6-(lipoyl)lysine and Thiamin diphosphate + [Dihydrolipoyllysine-residue (2-methylpropanoyl)transferase] S-(2-methylbutanoyl)dihydrolipoyllysine. 2-Methyl-1-hydroxybutyl-ThPP + Enzyme N6-(lipoyl)lysine <=> [Dihydrolipoyllysine-residue (2-methylpropanoyl)transferase] S-(2-methylbutanoyl)dihydrolipoyllysine + Thiamin diphosphate (R07604, EC 1.2.4.4). Catalysed by 2-oxoisovalerate dehydrogenase E1 component subunit beta: UB51_05035.
  [Dihydrolipoyllysine-residue succinyltransferase] S-glutaryldihydrolipoyllysine => Enzyme N6-(dihydrolipoyl)lysine + Glutaryl-CoA. Glutaryl-CoA + Enzyme N6-(dihydrolipoyl)lysine <=> CoA + [Dihydrolipoyllysine-residue succinyltransferase] S-glutaryldihydrolipoyllysine (R02571, EC 2.3.1.61). Catalysed by 2-oxoglutarate dehydrogenase E2 component (dihydrolipoamide succinyltransferase): UB51_15980.
  [Dihydrolipoyllysine-residue succinyltransferase] S-succinyldihydrolipoyllysine => Succinyl-CoA + Enzyme N6-(dihydrolipoyl)lysine. Succinyl-CoA + Enzyme N6-(dihydrolipoyl)lysine <=> CoA + [Dihydrolipoyllysine-residue succinyltransferase] S-succinyldihydrolipoyllysine (R02570, EC 2.3.1.61). Catalysed by 2-oxoglutarate dehydrogenase E2 component (dihydrolipoamide succinyltransferase): UB51_15980.
  (R)-Lipoate => Lipoyl-AMP. ATP + (R)-Lipoate <=> Diphosphate + Lipoyl-AMP (R07770, EC 6.3.1.20). Catalysed by lipoate---protein ligase: UB51_16115.
  Octanoic acid => [Lipoyl-carrier protein E2]-N6-octanoyl-L-lysine. ATP + Octanoic acid + Lipoyl-carrier protein E2 <=> [Lipoyl-carrier protein E2]-N6-octanoyl-L-lysine + AMP + Diphosphate (R12429, EC 6.3.1.20). Catalysed by lipoate---protein ligase: UB51_16115.
  (R)-Lipoate => Lipoylprotein. ATP + (R)-Lipoate + Glycine cleavage system H <=> Lipoylprotein + AMP + Diphosphate (R12433, EC 6.3.1.20). Catalysed by lipoate---protein ligase: UB51_16115.
  Dihydrolipoate => Dihydrolipoyl-AMP. ATP + Dihydrolipoate <=> Dihydrolipoyl-AMP + Diphosphate (R12434). Catalysed by lipoate---protein ligase: UB51_16115.
  (R)-Lipoate => Enzyme N6-(lipoyl)lysine. ATP + (R)-Lipoate + Lipoyl-carrier protein E2 <=> Enzyme N6-(lipoyl)lysine + AMP + Diphosphate (R12449, EC 6.3.1.20). Catalysed by lipoate---protein ligase: UB51_16115.

[Modules complete in this genome]
  Pyruvate oxidation, pyruvate => acetyl-CoA (M00307)
  Lipoic acid biosynthesis, plants and bacteria, octanoyl-ACP => dihydrolipoyl-E2/H (M00881)
